One subsystem of AGORA2 Enterococcus faecalis Merz151, a genome-scale metabolic model of Enterococcus faecalis Merz151, version 2.01: 16 reactions and 12 genes.

1. Cytosine Deaminase, EC 3.5.4.1
   cytosine + H2O + H+ -> Ammonium + uracil  (cytosol)
   Genes: WOE_RS05585 or WOE_RS09410 or WOE_RS05540 or WOE_RS09415

2. Pyrimidine-Nucleoside Phosphorylase (Uracil), EC 2.4.2.2, 2.4.2.3
   phosphate + Uridine <-> alpha-D-Ribose 1-phosphate + uracil  (cytosol)
   Genes: WOE_RS04500

3. pyrimidine nucleoside phosphorylase cytosine, EC 2.4.2.2
   cytosine + alpha-D-Ribose 1-phosphate <-> Cytidine + phosphate  (cytosol)
   Genes: WOE_RS04500

4. Cytidine Deaminase, EC 3.5.4.5
   Cytidine + H2O + H+ -> Ammonium + Uridine  (cytosol)
   Genes: WOE_RS04510

5. DCMP Deaminase, EC 3.5.4.12
   dCMP + H2O + H+ <-> dUMP + Ammonium  (cytosol)
   Genes: WOE_RS15035

6. 5-Nucleotidase (dUMP), EC 3.1.3.5, 3.1.3.89
   dUMP + H2O -> Deoxyuridine + phosphate  (cytosol)
   Genes: WOE_RS04200

7. NAD dependent dihydoorotic acid dehydrogenase
   (S)-dihydroorotate + NAD+ -> H+ + NADH + Orotate  (cytosol)
   Genes: 1169304.3.1614_11.peg or 1169304.3.1615_10.peg

8. Dihydropyrimidinase (5, 6-Dihydrouracil), EC 3.5.2.2
   5,6-dihydrouracil + H2O -> N-carbamoyl-beta-alaninate + H+  (cytosol)
   Genes: WOE_RS15435

9. Dihydropyrimidinase (Dihydrothymine), EC 3.5.2.2
   5,6-dihydrothymine + H2O -> 3-Ureidoisobutyrate + H+  (cytosol)
   Genes: WOE_RS15435

10. DUTP Diphosphatase, EC 3.6.1.-, 3.6.1.23, 3.6.1.9
   dUTP + H2O -> dUMP + H+ + Diphosphate  (cytosol)
   Genes: WOE_RS04110

11. 5-Methylcytosine aminohydrolase, EC 3.5.4.1
   5-Methylcytosine + H2O + H+ -> Ammonium + Thymine  (cytosol)
   Genes: WOE_RS09410 or WOE_RS05585 or WOE_RS09415 or WOE_RS05540

12. 5-Nucleotidase (UMP), EC 3.1.3.5
   H2O + UMP -> phosphate + Uridine  (cytosol)
   Genes: WOE_RS04200

13. 5-Nucleotidase (dCMP), EC 3.1.3.5, 3.1.3.89
   dCMP + H2O -> Deoxycytidine + phosphate  (cytosol)
   Genes: WOE_RS04200

14. Deoxycytidine Deaminase, EC 3.5.4.5
   Deoxycytidine + H2O + H+ -> Deoxyuridine + Ammonium  (cytosol)
   Genes: WOE_RS04510

15. 5-Nucleotidase (CMP), EC 3.1.3.5, 3.1.3.91
   CMP + H2O -> Cytidine + phosphate  (cytosol)
   Genes: WOE_RS04200

16. 5-Nucleotidase (dTMP), EC 3.1.3.35, 3.1.3.5, 3.1.3.89
   dTMP + H2O -> phosphate + Thymidine  (cytosol)
   Genes: WOE_RS04200

Subsystem: Pyrimidine catabolism